One subsystem of minNW_allOutput (diCenzo-GC/Tn-Core), a genome-scale metabolic model of an organism or community that the file does not name: 18 reactions and 24 genes.
The model file names no subsystems; reactions are grouped by the subsystem or pathway that their identifiers have in BiGG, VMH, KEGG or MetaCyc, so a group may be only a fragment of its pathway.

- 2-Phospho-D-glycerate ⇌ H2O + Phosphoenolpyruvate in the cytosol. 2-Phospho-D-glycerate hydro-lyase (EC 4.2.1.11), encoded by smc01028. PROTEIN_ASSOCIATION:eno;KEGG_RID:R00658;PROTEIN_CLASS:4.2.1.11
- ATP + Pyruvate ⇌ ADP + Phosphoenolpyruvate in the cytosol. ATP:pyruvate O2-phosphotransferase (EC 2.7.1.40), encoded by smc04005. PROTEIN_ASSOCIATION:pykA;KEGG_RID:R00200;PROTEIN_CLASS:2.7.1.40
- Glucose-1-phosphate ⇌ D-glucose-6-phosphate in the cytosol. alpha-D-Glucose 1-phosphate 1,6-phosphomutase (EC 5.4.2.2, 5.4.2.5), encoded by smc03925. PROTEIN_ASSOCIATION:pgm;KEGG_RID:R00959;PROTEIN_CLASS:5.4.2.2
- D-glucose-6-phosphate ⇌ beta-D-Glucose 6-phosphate in the cytosol. alpha-D-Glucose 6-phosphate ketol-isomerase (EC 5.1.3.15, 5.3.1.9), encoded by smc02163. PROTEIN_ASSOCIATION:pgi;KEGG_RID:R02739;PROTEIN_CLASS:5.1.3.15
- beta-D-Glucose 6-phosphate ⇌ D-fructose-6-phosphate in the cytosol. beta-D-Glucose 6-phosphate ketol-isomerase (EC 5.3.1.9), encoded by smc02163. PROTEIN_ASSOCIATION:pgi;KEGG_RID:R03321;PROTEIN_CLASS:5.3.1.9
- ATP + beta-D-Glucose ⇌ ADP + beta-D-Glucose 6-phosphate in the cytosol. ATP:D-glucose 6-phosphotransferase (EC 2.7.1.1, 2.7.1.2), encoded by smc02835. PROTEIN_ASSOCIATION:glk;KEGG_RID:R01600;PROTEIN_CLASS:2.7.1.1
- D-Glucose ⇌ beta-D-Glucose in the cytosol. alpha-D-Glucose 1-epimerase (EC 5.1.3.3), encoded by smc03798. PROTEIN_ASSOCIATION:galM;KEGG_RID:R01602;PROTEIN_CLASS:5.1.3.3
- Acetaldehyde + H2O + NAD → 2 H+ + Acetate + NADH in the cytosol. Acetaldehyde:NAD+ oxidoreductase (EC 1.2.1.3, 1.2.1.5), encoded by sma0796 or sma0220. PROTEIN_ASSOCIATION:(sma0796 or sma0220);KEGG_RID:R00710;PROTEIN_CLASS:1.2.1.3
- H+ + ATP + Acetate + CoA ⇌ Acetyl-CoA + PPi + AMP in the cytosol. Acetate:CoA ligase (AMP-forming) (EC 6.2.1.1), encoded by smc04093 or smc04095 or smc00741. PROTEIN_ASSOCIATION:(acsA1 or smc04095 or smc00741);KEGG_RID:R00235;PROTEIN_CLASS:6.2.1.1
- Acetyl-CoA + Dihydrolipoamide ⇌ CoA + S-Acetyldihydrolipoamide in the cytosol. acetyl-CoA:enzyme N6-(dihydrolipoyl)lysine S-acetyltransferase (EC 2.3.1.12), encoded by smc01032. PROTEIN_ASSOCIATION:pdhB;KEGG_RID:R02569;PROTEIN_CLASS:2.3.1.12
- Lipoamide + 2-Hydroxyethyl-ThPP ⇌ TPP + S-Acetyldihydrolipoamide in the cytosol. 2-(alpha-Hydroxyethyl)thiamine diphosphate:lipoamide (EC 1.2.4.1), encoded by smc01031 and smc01030. PROTEIN_ASSOCIATION:(pdhAb and pdhAa);KEGG_RID:R03270;PROTEIN_CLASS:1.2.4.1
- H+ + Pyruvate + TPP → CO2 + 2-Hydroxyethyl-ThPP in the cytosol. pyruvate:thiamin diphosphate acetaldehydetransferase (EC 1.2.4.1, 2.2.1.6, 4.1.1.1), encoded by (smc01431 and smc01430) or (smc01031 and smc01030). PROTEIN_ASSOCIATION:((ilvI and ilvH) or (pdhAb and pdhAa));KEGG_RID:R00014;PROTEIN_CLASS:2.2.1.6
- 2-Phospho-D-glycerate ⇌ 3-Phosphoglycerate in the cytosol. 2-Phospho-D-glycerate 2,3-phosphomutase (EC 5.4.2.1, 5.4.2.11, 5.4.2.12), encoded by smc02838 or smc00006 or sma0527. PROTEIN_ASSOCIATION:(gpmA or gpmB or sma0527);KEGG_RID:R01518;PROTEIN_CLASS:5.4.2.4
- H+ + ATP + 3-Phosphoglycerate ⇌ ADP + 1,3-Bisphospho-D-glycerate in the cytosol. ATP:3-phospho-D-glycerate 1-phosphotransferase (EC 2.7.2.3), encoded by smc03981. PROTEIN_ASSOCIATION:pgk;KEGG_RID:R01512;PROTEIN_CLASS:2.7.2.3
- NADPH + 1,3-Bisphospho-D-glycerate → NADP + Phosphate + Glyceraldehyde3-phosphate in the cytosol. D-Glyceraldehyde-3-phosphate:NADP+ oxidoreductase(phosphorylating) (EC 1.2.1.13, 1.2.1.59), encoded by smc03979. PROTEIN_ASSOCIATION:gap;KEGG_RID:R01063;PROTEIN_CLASS:1.2.1.13
- NAD + Phosphate + Glyceraldehyde3-phosphate ⇌ NADH + 1,3-Bisphospho-D-glycerate in the cytosol. D-Glyceraldehyde-3-phosphate:NAD+ oxidoreductase(phosphorylating) (EC 1.2.1.12, 1.2.1.59), encoded by smc03979. PROTEIN_ASSOCIATION:gap;KEGG_RID:R01061;PROTEIN_CLASS:1.2.1.13
- Glyceraldehyde3-phosphate ⇌ Glycerone-phosphate in the cytosol. D-Glyceraldehyde-3-phosphate ketol-isomerase (EC 5.3.1.1), encoded by smc01614 or smc01023. PROTEIN_ASSOCIATION:(tpiB or tpiA);KEGG_RID:R01015;PROTEIN_CLASS:5.3.1.1
- H+ + ATP + Oxaloacetate → ADP + CO2 + Phosphoenolpyruvate in the cytosol. ATP:oxaloacetate carboxy-lyase (transphosphorylating) (EC 4.1.1.49), encoded by smc02562. PROTEIN_ASSOCIATION:pckA;KEGG_RID:R00341;PROTEIN_CLASS:4.1.1.49

Genes: smc01028, smc03925, smc03798, sma0796, sma0220, smc02163, smc03979, smc01431, smc01430, smc01031, smc01030, smc04093, smc04095, smc00741, smc02835, smc01032, smc02838, smc00006, sma0527, smc04005, smc02562, smc03981, smc01614, smc01023

Subsystem: Glycolysis / Gluconeogenesis